Methane metabolism in Ligilactobacillus salivarius
Subsystem of Lactobacillus salivarius ACS-116-V-Col5a (Tjmoutinho/Lactobacillus), a genome-scale metabolic model of Ligilactobacillus salivarius. It holds 3 reactions and 6 genes.
The model file names no subsystems; reactions are grouped by the subsystem or pathway that their identifiers have in BiGG, VMH, KEGG or MetaCyc, so a group may be only a fragment of its pathway.

1. ATP:D-fructose-6-phosphate 1-phosphotransferase, EC 2.7.1.11
   ATP + D-fructose-6-phosphate ⇌ ADP + H+ + D-fructose-1,6-bisphosphate  (cytosol)
   Genes: 768728_._4_._peg_._1882 or (768728_._4_._peg_._1749 or 768728_._4_._peg_._471)

2. D-Fructose-1,6-bisphosphate 1-phosphohydrolase, EC 3.1.3.11
   H2O + D-fructose-1,6-bisphosphate → Phosphate + D-fructose-6-phosphate  (cytosol)
   Genes: 768728_._4_._peg_._856

3. D-fructose-1,6-bisphosphate D-glyceraldehyde-3-phosphate-lyase (glycerone-phosphate-forming), EC 4.1.2.13
   D-fructose-1,6-bisphosphate ⇌ Glycerone-phosphate + Glyceraldehyde3-phosphate  (cytosol)
   Genes: 768728_._4_._peg_._222 or 768728_._4_._peg_._797

Genes: 768728_._4_._peg_._1882, 768728_._4_._peg_._1749, 768728_._4_._peg_._471, 768728_._4_._peg_._856, 768728_._4_._peg_._222, 768728_._4_._peg_._797